The Consensus Genome-Scale Metabolic Model of Yeast (hongzhonglu/digital_cell_course): Starch and sucrose metabolism
Organism: Saccharomyces cerevisiae S288C
9 reactions and 26 genes.

reaction | equation | compartment | EC | gene rule | PMID
r_0005: 1,3-beta-glucan synthase | UDP-D-glucose [cytoplasm] -> (1->3)-beta-D-glucan [cell envelope] + H+ [cytoplasm] + UDP [cytoplasm] | several | 2.4.1.34 | (RHO1 [YPR165W] and FKS1 [YLR342W]) or (RHO1 [YPR165W] and GSC2 [YGR032W]) or (RHO1 [YPR165W] and FKS3 [YMR306W]) | 7649185
r_0006: 1,6-beta-glucan synthase | UDP-D-glucose [cytoplasm] -> (1->6)-beta-D-glucan [cell envelope] + H+ [cytoplasm] + UDP [cytoplasm] | several | - | SKN1 [YGR143W] or KRE6 [YPR159W] | 8321211
r_0195: alpha,alpha-trehalose-phosphate synthase (UDP-forming) | D-glucose 6-phosphate + UDP-D-glucose -> alpha,alpha-trehalose 6-phosphate + H+ + UDP | cytoplasm | 2.4.1.15, 3.1.3.12 | (TPS1 [YBR126C] and TPS2 [YDR074W] and TSL1 [YML100W]) or (TPS1 [YBR126C] and TPS2 [YDR074W] and TPS3 [YMR261C]) | 21623372
r_1051: trehalose-phosphatase | alpha,alpha-trehalose 6-phosphate + H2O -> phosphate + trehalose | cytoplasm | 2.4.1.15, 3.1.3.12 | (TPS1 [YBR126C] and TPS2 [YDR074W] and TSL1 [YML100W]) or (TPS1 [YBR126C] and TPS2 [YDR074W] and TPS3 [YMR261C]) | 21623372
r_0194: alpha,alpha-trehalase | H2O + trehalose -> 2 D-glucose | cytoplasm | 3.2.1.28 | NTH1 [YDR001C] | 8764988
r_0198: alpha-glucosidase | H2O + maltose -> 2 D-glucose | cytoplasm | 3.2.1.10, 3.2.1.20 | MAL32 [YBR299W] or IMA1 [YGR287C] or MAL12 [YGR292W] or IMA3 [YIL172C] or IMA5 [YJL216C] or IMA4 [YJL221C] | -
r_0370: exo-1,3-beta-glucan glucohydrase | (1->3)-beta-D-glucan + H2O -> D-glucose | extracellular | 3.2.1.58, 3.2.1.6 | EXG2 [YDR261C] or BGL2 [YGR282C] or EXG1 [YLR300W] or DSE4 [YNR067C] or SPR1 [YOR190W] | 8458852
r_0510: glycogen (starch) synthase | UDP-D-glucose -> glycogen + H+ + UDP | cytoplasm | 2.4.1.11, 2.4.1.186 | (GSY1 [YFR015C] and GLG2 [YJL137C]) or (GSY1 [YFR015C] and GLG1 [YKR058W]) or (GLG2 [YJL137C] and GSY2 [YLR258W]) or (GLG1 [YKR058W] and GSY2 [YLR258W]) | 8900126
r_4378: alpha-glucosidase | H2O + 6-O-alpha-D-glucopyranosyl-D-fructofuranose -> D-fructose + D-glucose | cytoplasm | 3.2.1.20 | - | -